Plasmodium vivax Sal-1_GCF_000002415.2.seed (wupeng1998/PEAR): genome-scale metabolic model of Plasmodium vivax
File Plasmodium vivax Sal-1_GCF_000002415.2.seed.xml in the GitHub repository wupeng1998/PEAR.
kbase_compartment_data_c0: {'pH': 7, 'potential': 0, 'compartmentIndex': '0'}
kbase_compartment_data_e0: {'pH': 7, 'potential': 0, 'compartmentIndex': '0'}

The model has 661 reactions, 692 metabolites and 202 genes. Metabolites by compartment: cytosol 668, extracellular 24.
The model file names no subsystems; reactions are grouped by the subsystem or pathway that their identifiers have in BiGG, VMH, KEGG or MetaCyc, so a group may be only a fragment of its pathway.

Subsystems (reactions, genes):
- Reactions with no subsystem: 153, 84
- Purine metabolism: 41, 15
- Fatty acid biosynthesis: 31, 9
- Transport: 28, 9
- Exchange and demand reactions: 26, 0
- Pyrimidine metabolism: 23, 9
- Porphyrin and chlorophyll metabolism: 19, 6
- Lipopolysaccharide biosynthesis: 18, 1
- Glycolysis / Gluconeogenesis: 14, 15
- Phenylalanine, tyrosine and tryptophan biosynthesis: 14, 1
- Arginine and proline metabolism: 13, 3
- Citrate cycle (TCA cycle): 11, 14
- Glycine, serine and threonine metabolism: 11, 3
- Alanine, aspartate and glutamate metabolism: 11, 9
- Terpenoid backbone biosynthesis: 11, 2
- Pantothenate and CoA biosynthesis: 11, 0
- Thiamine metabolism: 10, 4
- Ubiquinone and other terpenoid-quinone biosynthesis: 10, 2
- Cysteine and methionine metabolism: 10, 3
- Pentose phosphate pathway: 9, 7
- Nicotinate and nicotinamide metabolism: 9, 2
- biotin biosynthesis I: 9, 4
- Histidine metabolism: 9, 0
- Valine, leucine and isoleucine degradation: 8, 1
- Folate biosynthesis: 7, 2
- superpathway of chorismate metabolism: 7, 2
- Carbon fixation in photosynthetic organisms: 6, 2
- Sulfur metabolism: 6, 2
- Valine, leucine and isoleucine biosynthesis: 6, 0
- Riboflavin metabolism: 6, 0
- Pyruvate metabolism: 5, 5
- Amino sugar and nucleotide sugar metabolism: 5, 1
- Lysine biosynthesis: 5, 0
- Peptidoglycan biosynthesis: 4, 1
- Glutathione metabolism: 4, 8
- Vitamin B6 metabolism: 4, 3
- Streptomycin biosynthesis: 4, 0
- Glyoxylate and dicarboxylate metabolism: 4, 0
- Biotin metabolism: 4, 0
- Fructose and mannose metabolism: 3, 3
- Glycerophospholipid metabolism: 3, 1
- Methane metabolism: 3, 1
- One carbon pool by folate: 3, 1
- 6-hydroxymethyl-dihydropterin diphosphate biosynthesis II (Methanocaldococcus): 3, 0
- ubiquinol-8 biosynthesis (eukaryotic): 3, 0
- glycine biosynthesis II: 3, 0
- Lipoic acid metabolism: 2, 1
- aerobic respiration I (cytochrome c): 2, 3
- long-chain fatty acid activation: 2, 3
- Lipid A-core biosynthesis (E. coli K-12): 2, 0
- D-Alanine metabolism: 2, 0
- superpathway of fatty acid biosynthesis II (plant): 2, 0
- UDP-N-acetylmuramoyl-pentapeptide biosynthesis III (meso-diaminopimelate containing): 2, 0
- dissimilatory sulfate reduction II (to thiosulfate): 2, 0
- sulfide oxidation III (persulfide dioxygenase): 2, 0
- (aminomethyl)phosphonate degradation: 1, 1
- superoxide radicals degradation: 1, 2
- TCA cycle VII (acetate-producers): 1, 1
- Aminoacyl-tRNA biosynthesis: 1, 1
- rubber biosynthesis: 1, 1
- heterolactic fermentation: 1, 1
- ATP biosynthesis: 1, 4
- Propanoate metabolism: 1, 1
- Butanoate metabolism: 1, 3
- Glycerolipid metabolism: 1, 1
- superpathway of histidine, purine, and pyrimidine biosynthesis: 1, 1
- 9-decynoate biosynthesis: 1, 1
- pentose phosphate pathway (oxidative branch) I: 1, 1
- thiamine diphosphate biosynthesis I (E. coli): 1, 1
- pyruvate fermentation to acetate and lactate I: 1, 4
- methylerythritol phosphate pathway I: 1, 1
- Nitrogen metabolism: 1, 0
- Lysine degradation: 1, 0
- Tryptophan metabolism: 1, 0
- L-lysine degradation VII: 1, 0
- superpathway of (Kdo)2-lipid A biosynthesis: 1, 0
- Toluene degradation: 1, 0
- L-lysine biosynthesis I: 1, 0
- 1,3-propanediol biosynthesis (engineered): 1, 0
- Starch and sucrose metabolism: 1, 0
- beta-Alanine metabolism: 1, 0
- Tropane, piperidine and pyridine alkaloid biosynthesis: 1, 0
- trehalose biosynthesis I: 1, 0
- superpathway of purine nucleotides de novo biosynthesis II: 1, 0
- Phenylalanine metabolism: 1, 0
- pyridoxal 5'-phosphate biosynthesis II: 1, 0
- biotin biosynthesis II: 1, 0
- fatty acid elongation -- saturated: 1, 0
- superpathway of pentose and pentitol degradation: 1, 0
- mixed acid fermentation: 1, 0
- sulfur oxidation II (Fe+3-dependent): 1, 0

Biomass reaction GramNegativeBiomass: 0.031 DNA + 0.563 Protein + 0.21 mRNA + 0.00280458 CoA + 0.00280458 ACP + 0.00280458 NAD + 0.00280458 NADP + 0.00280458 K+ + 0.00280458 Mg + 0.00280458 fe3 + 0.00280458 Ca2+ + 0.00280458 Cl- + 0.00280458 Co2+ + 0.00280458 Cu2+ + 0.00280458 FAD + 0.00280458 Fe2+ + 0.00280458 Mn2+ + 0.00280458 Sulfate + 0.00280458 Zn2+ + 0.00280458 Pyridoxal phosphate + 0.00280458 Riboflavin + 0.00280458 S-Adenosyl-L-methionine + 0.00280458 10-Formyltetrahydrofolate + 0.00280458 Tetrahydrofolate + 0.00280458 5-Methyltetrahydrofolate + 0.00280458 GSH + 0.00280458 Heme + 0.00280458 Siroheme + 0.00280458 Spermidine + 0.00280458 Putrescine + 0.00280458 TPP + 0.00280458 Ubiquinone-8 + 0.00280458 2-Demethylmenaquinone 8 + 0.00280458 Menaquinone 8 + 0.00280458 Calomide + 0.00280458 BIOT + 0.00280458 UDP-N-acetylglucosamine + 0.00280458 FMN + 0.0311018 Stearoylcardiolipin (B. subtilis) + 0.0311018 Phosphatidylglycerol dioctadecanoyl + 0.0311018 phosphatidylethanolamine dioctadecanoyl + 0.0250024 core oligosaccharide lipid A + 0.0250024 Bactoprenyl diphosphate + 0.0250024 Peptidoglycan polymer (n subunits) + 40 ATP + 40 H2O => 0.00280458 apo-ACP + 39.9972 Phosphate + 0.00280458 Dimethylbenzimidazole + 0.00280458 Cobinamide + 0.0250024 Peptidoglycan polymer (n-1 subunits) + 40 ADP + 40 H+ + Biomass